Pathway: Glycine, serine and threonine metabolism - Escherichia coli K-12 MG1655
KEGG pathway eco00260
Organism: Escherichia coli K-12 MG1655 (Prokaryotes > Bacteria > Enterobacteria > Escherichia)
Class: Metabolism > Amino acid metabolism

Serine is derived from 3-phospho-D-glycerate, an intermediate of glycolysis, and glycine is derived from serine. Threonine is an essential amino acid, which animals cannot synthesize. In bacteria and plants, threonine is derived from aspartate.

Threonine biosynthesis, aspartate => homoserine => threonine (module M00018, complete in this genome)
(1) L-Aspartate => 4-Phospho-L-aspartate. ATP + L-Aspartate <=> ADP + 4-Phospho-L-aspartate (R00480, EC 2.7.2.4). Catalysed by aspartate kinase: lysC (b4024); bifunctional aspartokinase / homoserine dehydrogenase 1: thrA (b0002); bifunctional aspartokinase / homoserine dehydrogenase 2: metL (b3940).
(2) 4-Phospho-L-aspartate => L-Aspartate 4-semialdehyde. L-Aspartate 4-semialdehyde + Orthophosphate + NADP+ <=> 4-Phospho-L-aspartate + NADPH + H+ (R02291, EC 1.2.1.11). Catalysed by aspartate-semialdehyde dehydrogenase: asd (b3433).
(3) L-Aspartate 4-semialdehyde <=> L-Homoserine. L-Homoserine + NAD+ <=> L-Aspartate 4-semialdehyde + NADH + H+ (R01773, EC 1.1.1.3). Catalysed by bifunctional aspartokinase / homoserine dehydrogenase 1: thrA; bifunctional aspartokinase / homoserine dehydrogenase 2: metL. Alternatively: L-Homoserine + NADP+ <=> L-Aspartate 4-semialdehyde + NADPH + H+ (R01775, EC 1.1.1.3). Catalysed by bifunctional aspartokinase / homoserine dehydrogenase 1: thrA; bifunctional aspartokinase / homoserine dehydrogenase 2: metL.
(4) L-Homoserine => O-Phospho-L-homoserine. ATP + L-Homoserine <=> ADP + O-Phospho-L-homoserine (R01771, EC 2.7.1.39). Catalysed by homoserine kinase: thrB (b0003).
(5) O-Phospho-L-homoserine => L-Threonine. O-Phospho-L-homoserine + H2O <=> L-Threonine + Orthophosphate (R01466, EC 4.2.3.1). Catalysed by threonine synthase: thrC (b0004).

Serine biosynthesis, glycerate-3P => serine (module M00020, complete in this genome)
(1) 3-Phospho-D-glycerate <=> 3-Phosphonooxypyruvate. 3-Phospho-D-glycerate + NAD+ <=> 3-Phosphonooxypyruvate + NADH + H+ (R01513, EC 1.1.1.95). Catalysed by D-3-phosphoglycerate dehydrogenase / 2-oxoglutarate reductase: serA (b2913).
(2) 3-Phosphonooxypyruvate <=> O-Phospho-L-serine. O-Phospho-L-serine + 2-Oxoglutarate <=> 3-Phosphonooxypyruvate + L-Glutamate (R04173, EC 2.6.1.52). Catalysed by phosphoserine aminotransferase: serC (b0907).
(3) O-Phospho-L-serine => L-Serine. O-Phospho-L-serine + H2O <=> L-Serine + Orthophosphate (R00582, EC 3.1.3.3). Catalysed by phosphoserine phosphatase: serB (b4388).

Betaine biosynthesis, choline => betaine (module M00555, complete in this genome)
(1) Choline => Betaine aldehyde. Choline + Acceptor <=> Betaine aldehyde + Reduced acceptor (R01025, EC 1.1.99.1). Catalysed by choline dehydrogenase: betA (b0311).
(2) Betaine aldehyde => Betaine. Betaine aldehyde + NAD+ + H2O <=> Betaine + NADH + 2 H+ (R02565, EC 1.2.1.8). Catalysed by betaine-aldehyde dehydrogenase: betB (b0312). Alternatively: Betaine aldehyde + NADP+ + H2O <=> Betaine + NADPH + 2 H+ (R02566, EC 1.2.1.8). Catalysed by betaine-aldehyde dehydrogenase: betB.

Glycine cleavage system (module M00621, complete in this genome)
(1) Glycine + Lipoylprotein <=> [Protein]-S8-aminomethyldihydrolipoyllysine + CO2 (R03425, EC 1.4.4.2). Catalysed by glycine cleavage system P protein (glycine dehydrogenase): gcvP (b2903).
(2) [Protein]-S8-aminomethyldihydrolipoyllysine + Tetrahydrofolate <=> Dihydrolipoylprotein + 5,10-Methylenetetrahydrofolate + Ammonia (R04125, EC 2.1.2.10). Catalysed by glycine cleavage system T protein (aminomethyltransferase): gcvT (b2905).
(3) Dihydrolipoylprotein => Lipoylprotein. Dihydrolipoylprotein + NAD+ <=> Lipoylprotein + NADH + H+ (R03815, EC 1.8.1.4). Catalysed by dihydrolipoyl dehydrogenase: lpd (b0116).
(4) From the substrate of step 2: Glycine + Tetrahydrofolate => Ammonia + 5,10-Methylenetetrahydrofolate. Glycine + Tetrahydrofolate + NAD+ <=> 5,10-Methylenetetrahydrofolate + Ammonia + CO2 + NADH + H+ (R01221, EC 1.4.1.27). Catalysed by glycine cleavage system P protein (glycine dehydrogenase): gcvP; dihydrolipoyl dehydrogenase: lpd; glycine cleavage system T protein (aminomethyltransferase): gcvT; glycine cleavage system H protein: gcvH (b2904).

Further reactions
  Glycine <=> L-Serine. 5,10-Methylenetetrahydrofolate + Glycine + H2O <=> Tetrahydrofolate + L-Serine (R00945, EC 2.1.2.1). Catalysed by glycine hydroxymethyltransferase: glyA (b2551).
  L-Serine => Pyruvate. L-Serine <=> Pyruvate + Ammonia (R00220, EC 4.3.1.17, 4.3.1.19). Catalysed by L-serine dehydratase: sdaA (b1814), sdaB (b2797), tdcG (b4471); threonine dehydratase: tdcB (b3117), ilvA (b3772).
  L-Threonine <=> Glycine. L-Threonine <=> Glycine + Acetaldehyde (R00751, EC 4.1.2.48). Catalysed by threonine aldolase: ltaE (b0870).
  Glycine <=> L-2-Amino-3-oxobutanoic acid. Acetyl-CoA + Glycine <=> CoA + L-2-Amino-3-oxobutanoic acid (R00371, EC 2.3.1.29). Catalysed by glycine C-acetyltransferase: kbl (b3617).
  Aminoacetone => Methylglyoxal. Aminoacetone + H2O + Oxygen <=> Methylglyoxal + Ammonia + Hydrogen peroxide (R02529, EC 1.4.3.21). Catalysed by primary-amine oxidase: tynA (b1386).
  Glycine <=> L-Allothreonine. L-Allothreonine <=> Glycine + Acetaldehyde (R06171, EC 4.1.2.48). Catalysed by threonine aldolase: ltaE.
  L-Allothreonine => L-2-Amino-3-oxobutanoic acid. L-Allothreonine + NADP+ <=> L-2-Amino-3-oxobutanoic acid + NADPH + H+ (R10851, EC 1.1.1.381). Catalysed by 3-hydroxy acid dehydrogenase / malonic semialdehyde reductase: ydfG (b1539).
  L-Threonine => 2-Oxobutanoate. L-Threonine <=> 2-Oxobutanoate + Ammonia (R00996, EC 4.3.1.19). Catalysed by threonine dehydratase: tdcB, ilvA.
  L-Threonine => L-2-Amino-3-oxobutanoic acid. L-Threonine + NAD+ <=> L-2-Amino-3-oxobutanoic acid + NADH + H+ (R01465, EC 1.1.1.103). Catalysed by threonine 3-dehydrogenase: tdh (b3616).
  L-Serine <=> D-Serine (R00589, EC 5.1.1.10). Catalysed by amino-acid racemase: ygeA (b2840).
  D-Serine <=> Pyruvate. D-Serine <=> Pyruvate + Ammonia (R00221, EC 4.3.1.18). Catalysed by D-serine dehydratase: dsdA (b2366).
  L-Serine => Phosphatidylserine. CDP-diacylglycerol + L-Serine <=> CMP + Phosphatidylserine (R01800, EC 2.7.8.8). Catalysed by CDP-diacylglycerol---serine O-phosphatidyltransferase: pssA (b2585).
  L-Serine => L-Tryptophan. L-Serine + Indoleglycerol phosphate <=> L-Tryptophan + D-Glyceraldehyde 3-phosphate + H2O (R02722, EC 4.2.1.20). Catalysed by tryptophan synthase alpha chain: trpA (b1260); tryptophan synthase beta chain: trpB (b1261).
  D-Glycerate <=> Hydroxypyruvate. D-Glycerate + NAD+ <=> Hydroxypyruvate + NADH + H+ (R01388, EC 1.1.1.81). Catalysed by glyoxylate/hydroxypyruvate/2-ketogluconate reductase: ghrB (b3553); glyoxylate/hydroxypyruvate reductase: ghrA (b1033).
  D-Glycerate <=> Hydroxypyruvate. D-Glycerate + NADP+ <=> Hydroxypyruvate + NADPH + H+ (R01392, EC 1.1.1.79, 1.1.1.81). Catalysed by glyoxylate/hydroxypyruvate/2-ketogluconate reductase: ghrB; glyoxylate/hydroxypyruvate reductase: ghrA.
  D-Glycerate => 2-Phospho-D-glycerate. D-Glycerate + ATP <=> 2-Phospho-D-glycerate + ADP (R08572, EC 2.7.1.165). Catalysed by glycerate 2-kinase: glxK (b0514), garK (b3124).
  2-Phospho-D-glycerate <=> 3-Phospho-D-glycerate (R01518, EC 5.4.2.11, 5.4.2.12). Catalysed by 2,3-bisphosphoglycerate-dependent phosphoglycerate mutase: gpmA (b0755); 2,3-bisphosphoglycerate-independent phosphoglycerate mutase: gpmM (b3612); 2,3-bisphosphoglycerate-dependent phosphoglycerate mutase: ytjC (b4395).

Compounds on the reference map, across all species
CO2; Ammonia; Pyruvate; Glycine; Glyoxylate; L-Aspartate; L-Serine; L-Tryptophan; L-Cysteine; Tetrahydrofolate; 2-Oxobutanoate; Choline; 5,10-Methylenetetrahydrofolate; Hydroxypyruvate; L-Threonine; 3-Phospho-D-glycerate; Sarcosine; D-Glycerate; L-Homoserine; Creatine; 5-Aminolevulinate; L-Aspartate 4-semialdehyde; Methylglyoxal; Betaine aldehyde; Guanidinoacetate; 2-Phospho-D-glycerate; Betaine; D-Serine; 1,3-Diaminopropane; O-Phospho-L-serine; N,N-Dimethylglycine; O-Phospho-L-homoserine; [Protein]-S8-aminomethyldihydrolipoyllysine; Aminoacetone; Lipoylprotein; L-Cystathionine; Phosphatidylserine; Dihydrolipoylprotein; 4-Phospho-L-aspartate; (R)-1-Aminopropan-2-ol; 3-Phosphonooxypyruvate; L-2,4-Diaminobutanoate; L-2-Amino-3-oxobutanoic acid; L-Allothreonine; Ectoine; N(gamma)-Acetyldiaminobutyrate; 5-Hydroxyectoine; N(alpha)-Acetyl-L-2,4-diaminobutyrate

Modules complete in this genome
  Serine biosynthesis, glycerate-3P => serine (M00020)
  Threonine biosynthesis, aspartate => homoserine => threonine (M00018)
  Betaine biosynthesis, choline => betaine (M00555)
  Glycine cleavage system (M00621)

Related pathways
  Glycolysis / Gluconeogenesis; Citrate cycle (TCA cycle); Purine metabolism; Alanine, aspartate and glutamate metabolism; Cysteine and methionine metabolism; Valine, leucine and isoleucine biosynthesis; Lysine biosynthesis; Arginine and proline metabolism; Cyanoamino acid metabolism; D-Amino acid metabolism; Glycerophospholipid metabolism; Sphingolipid metabolism; Pyruvate metabolism; Glyoxylate and dicarboxylate metabolism; Propanoate metabolism; Methane metabolism; Porphyrin metabolism; Sulfur metabolism

References
  Nishizuka Y et al. [Cellular Functions and Metabolic Maps] (In Japanese) Tokyo Kagaku Dojin (1997)
  Kuhlmann AU and Bremer E. Osmotically regulated synthesis of the compatible solute ectoine in Bacillus pasteurii and related Bacillus spp. Appl Environ Microbiol 68:772-83 (2002) doi:10.1128/AEM.68.2.772-783.2002
  Canovas D et al. Role of Ngamma-acetyldiaminobutyrate as an enzyme stabilizer and an intermediate in the biosynthesis of hydroxyectoine. Appl Environ Microbiol 65:3774-9 (1999) doi:10.1128/AEM.65.9.3774-3779.1999
  Bursy J et al. Osmotically induced synthesis of the compatible solute hydroxyectoine is mediated by an evolutionarily conserved ectoine hydroxylase. J Biol Chem 282:31147-55 (2007) doi:10.1074/jbc.M704023200
  Garcia-Estepa R et al. The ectD gene, which is involved in the synthesis of the compatible solute hydroxyectoine, is essential for thermoprotection of the halophilic bacterium Chromohalobacter salexigens. J Bacteriol 188:3774-84 (2006) doi:10.1128/JB.00136-06
  Arevalo-Rodriguez M et al. FKBP12 controls aspartate pathway flux in Saccharomyces cerevisiae to prevent toxic intermediate accumulation. Eukaryot Cell 3:1287-96 (2004) doi:10.1128/EC.3.5.1287-1296.2004
  Rees WD and Hay SM. The biosynthesis of threonine by mammalian cells: expression of a complete bacterial biosynthetic pathway in an animal cell. Biochem J 309 ( Pt 3):999-1007 (1995) PMID:7639721
  Jacques SL et al. Characterization of yeast homoserine dehydrogenase, an antifungal target: the invariant histidine 309 is important for enzyme integrity. Biochim Biophys Acta 1544:28-41 (2001) doi:10.1016/S0167-4838(00)00203-X
  Chen X et al. Production of the neuromodulator H2S by cystathionine beta-synthase via the condensation of cysteine and homocysteine. J Biol Chem 279:52082-6 (2004) doi:10.1074/jbc.C400481200
